AGORA2 Klebsiella pneumoniae VAKPC254: Histidine metabolism
Organism: Klebsiella pneumoniae VAKPC254
19 reactions and 33 genes.
Reactions are grouped by the subsystem they have in other AGORA2 strains.

1. ATP phosphoribosyltransferase (ATPPRT), EC 2.4.2.17
   ATP + 5-Phospho-alpha-D-ribose 1-diphosphate → Diphosphate + 1-(5-Phosphoribosyl)-ATP  (cytoplasm)
   Genes: 1284825.3.2879_1.peg

2. phosphoribosyl-ATP pyrophosphatase (PRATPP), EC 3.6.1.31
   H2O + 1-(5-Phosphoribosyl)-ATP → H+ + Diphosphate + 1-(5-Phosphoribosyl)-AMP  (cytoplasm)
   Genes: 1284825.3.2872_5_4.peg

3. phosphoribosyl-AMP cyclohydrolase (PRAMPC), EC 3.5.4.19
   H2O + 1-(5-Phosphoribosyl)-AMP → 1-(5-Phosphoribosyl)-5-[(5-phosphoribosylamino)methylideneamino]imidazole-4-carboxamide  (cytoplasm)
   Genes: 1284825.3.2872_5_4.peg

4. 1-(5-phosphoribosyl)-5-[(5-phosphoribosylamino)methylideneamino)imidazole-4-carboxamide isomerase (PRMICI), EC 5.3.1.16
   1-(5-Phosphoribosyl)-5-[(5-phosphoribosylamino)methylideneamino]imidazole-4-carboxamide ⇌ 5-[(5-phospho-1-deoxyribulos-1-ylamino)methylideneamino]-1-(5-phosphoribosyl)imidazole-4-carboxamide  (cytoplasm)
   Genes: 1284825.3.2874_6.peg

5. Imidazole-glycerol-3-phosphate synthase (IG3PS), EC 2.4.2.-
   L-glutamine + 5-[(5-phospho-1-deoxyribulos-1-ylamino)methylideneamino]-1-(5-phosphoribosyl)imidazole-4-carboxamide → 5-Amino-1-(5-Phospho-D-ribosyl)imidazole-4-carboxamide + D-erythro-1-(Imidazol-4-yl)glycerol 3-phosphate + L-glutamate + H+  (cytoplasm)
   Genes: 1284825.3.2875_7.peg

6. imidazoleglycerol-phosphate dehydratase (IGPDH), EC 4.2.1.19
   D-erythro-1-(Imidazol-4-yl)glycerol 3-phosphate → H2O + 3-(Imidazol-4-yl)-2-oxopropyl phosphate  (cytoplasm)
   Genes: 1284825.3.2876_11_8.peg

7. Histidinol-phosphate aminotransferase (EC 2.6.1.9) (HSTPTr)
   2-Oxoglutarate + L-Histidinol phosphate ⇌ L-glutamate + 3-(Imidazol-4-yl)-2-oxopropyl phosphate  (cytoplasm)
   Genes: 1284825.3.2877_9.peg

8. histidinol-phosphatase (HISTP), EC 3.1.3.15
   H2O + L-Histidinol phosphate → L-Histidinol + phosphate  (cytoplasm)
   Genes: 1284825.3.2876_11_8.peg

9. histidinol dehydrogenase (HISTD), EC 1.1.1.23
   H2O + L-Histidinol + 2 NAD+ → 3 H+ + L-histidine + 2 NADH  (cytoplasm)
   Genes: 1284825.3.2878_15.peg

10. Histidase (HISD), EC 4.3.1.3
   L-histidine → Ammonium + Urocanate  (cytoplasm)
   Genes: WP_002895420.1 or HK37_RS09815

11. Urocanase (URCN), EC 4.2.1.49
   H2O + Urocanate → 4-Imidazolone-5-propanoate  (cytoplasm)
   Genes: WP_004151699.1 or HK37_RS09820

12. Imidazolonepropionase (IZPN), EC 3.5.2.7
   4-Imidazolone-5-propanoate + H2O → N-Formimidoyl-L-glutamate + H+  (cytoplasm)
   Genes: HK37_RS09835 or WP_004151697.1

13. formimidoylglutamase (FGLU), EC 3.5.3.8
   N-Formimidoyl-L-glutamate + H2O + H+ → Formamide + L-glutamate  (cytoplasm)
   Genes: HK37_RS09830 or HK37_RS06135

14. Histidine Decarboxylase (HISDC), EC 4.1.1.22, 4.1.1.28
   H+ + L-histidine → CO2 + Histamine  (cytoplasm)
   Genes: WP_004151857.1 or HK37_RS24735

15. L-histidinol:NAD+ oxidoreductase (HISTDOX)
   L-Histidinol + NAD+ ⇌ H+ + L-Histidinal + NADH  (cytoplasm)
   Genes: WP_004152514.1 or HK37_RS12355 or WP_004152514.1 or HK37_RS12355

16. L-histidinal:NAD+ oxidoreductase (HISTLOX)
   H2O + L-Histidinal + NAD+ → 2 H+ + L-histidine + NADH  (cytoplasm)
   Genes: HK37_RS12355 or WP_004152514.1 or WP_004152514.1 or HK37_RS12355

17. Imidazole Acetaldeyde Dehydrogenase (IMACTD), EC 1.2.1.3
   H2O + imidazole-4-acetaldehyde + NAD+ → 2 H+ + imidazol-4-ylacetate + NADH  (cytoplasm)
   Genes: HK37_RS02130 or WP_002901243.1 or WP_004152003.1 or WP_004150814.1 or HK37_RS10930 or WP_004151568.1 or WP_004151810.1 or WP_004151779.1 or WP_004151035.1 or HK37_RS06995

18. iad[c] amidohydrolase (INHINDH), EC 3.5.1.4
   H2O + Indole-3-acetamide → indole-3-acetate + Ammonium  (cytoplasm)
   Genes: HK37_RS12260 or HK37_RS25860

19. N-Formyl-L-aspartate amidohydrolase (NFASPAH)
   H2O + N-Formyl-L-aspartate ⇌ L-aspartate + Formate  (cytoplasm)
   Genes: WP_002898927.1 or HK37_RS21055

Genes: 1284825.3.2879_1.peg, HK37_RS09830, HK37_RS06135, WP_002895420.1, HK37_RS09815, WP_004151857.1, HK37_RS24735, 1284825.3.2878_15.peg, WP_004152514.1, HK37_RS12355, 1284825.3.2876_11_8.peg, 1284825.3.2877_9.peg, 1284825.3.2875_7.peg, HK37_RS02130, WP_002901243.1, WP_004152003.1, WP_004150814.1, HK37_RS10930, WP_004151568.1, WP_004151810.1, WP_004151779.1, WP_004151035.1, HK37_RS06995, HK37_RS12260, HK37_RS25860, HK37_RS09835, WP_004151697.1, WP_002898927.1, HK37_RS21055, 1284825.3.2872_5_4.peg, 1284825.3.2874_6.peg, WP_004151699.1, HK37_RS09820